A KEGG organism pathway
Organism: Dechloromonas aquae (Prokaryotes > Bacteria > Betaproteobacteria > Dechloromonas)
Projected from a reference pathway through KEGG orthologs, so not all of it need apply to this organism.
Only part of this genome's gene assignments is listed here.

[Reaction sequence 1 (genes listed for only part of it)]
1) Sulfate => Adenylyl sulfate. ATP + Sulfate <=> Diphosphate + Adenylyl sulfate (R00529, EC 2.7.7.4). Catalysed by sulfate adenylyltransferase subunit 2: cysD (VX159_10710).
2) Adenylyl sulfate => 3'-Phosphoadenylyl sulfate. ATP + Adenylyl sulfate <=> ADP + 3'-Phosphoadenylyl sulfate (R00509, EC 2.7.1.25). Catalysed by adenylylsulfate kinase: cysC (VX159_05955).
3) 3'-Phosphoadenylyl sulfate => Sulfite. Reaction R02021.
4) Sulfite => Hydrogen sulfide. Reaction R00858 or R00859.

[Further reactions]
- Thiosulfate => Sulfate. Thiosulfate + 5 H2O + 8 Ferricytochrome c <=> 2 Sulfate + 8 Ferrocytochrome c + 10 H+ (R10151). Catalysed by S-sulfosulfanyl-L-cysteine sulfohydrolase: soxB (VX159_11820); sulfane dehydrogenase subunit SoxC: soxC (VX159_11840); sulfur-oxidizing protein SoxZ: soxZ (VX159_11665), soxZ (VX159_11825); S-disulfanyl-L-cysteine oxidoreductase SoxD: VX159_11835.
- Hydrogen sulfide => L-Cysteine. O-Acetyl-L-serine + Hydrogen sulfide <=> L-Cysteine + Acetate (R00897, EC 2.5.1.47). Catalysed by cysteine synthase: cysK (VX159_00555).

The pathway described above: Sulfur cycle - Dechloromonas aquae
KEGG pathway daj01320
Class: Pathway map

[Modules complete in this genome]
- Cysteine biosynthesis, serine => cysteine (M00021)
- Assimilatory sulfate reduction, sulfate => H2S (M00176)
